Pyrimidine Metabolism (SMP0446637)

Organism: Prevotella bivia DSM 20514
Category: Metabolite Pathway / Metabolic
Propagated by homology from SMP0000959

Description:
The metabolism of pyrimidines begins with L-glutamine interacting with water molecule and a hydrogen carbonate through an ATP driven carbamoyl phosphate synthetase resulting in a hydrogen ion, an ADP, a phosphate, an L-glutamic acid and a carbamoyl phosphate. The latter compound interacts with an L-aspartic acid through a aspartate transcarbamylase resulting in a phosphate, a hydrogen ion and a N-carbamoyl-L-aspartate. The latter compound interacts with a hydrogen ion through a dihydroorotase resulting in the release of a water molecule and a 4,5-dihydroorotic acid. This compound interacts with an ubiquinone-1 through a dihydroorotate dehydrogenase, type 2 resulting in a release of an ubiquinol-1 and an orotic acid. The orotic acid then interacts with a phosphoribosyl pyrophosphate through a orotate phosphoribosyltransferase resulting in a pyrophosphate and an orotidylic acid. The latter compound then interacts with a hydrogen ion through an orotidine-5 '-phosphate decarboxylase, resulting in an release of carbon dioxide and an Uridine 5' monophosphate. The Uridine 5' monophosphate process to get phosphorylated by an ATP driven UMP kinase resulting in the release of an ADP and an Uridine 5--diphosphate. Uridine 5-diphosphate can be metabolized in multiple ways in order to produce a Deoxyuridine triphosphate. 1.-Uridine 5-diphosphate interacts with a reduced thioredoxin through a ribonucleoside diphosphate reductase 1 resulting in the release of a water molecule and an oxidized thioredoxin and an dUDP. The dUDP is then phosphorylated by an ATP through a nucleoside diphosphate kinase resulting in the release of an ADP and a DeoxyUridine triphosphate. 2.-Uridine 5-diphosphate interacts with a reduced NrdH glutaredoxin-like protein through a Ribonucleoside-diphosphate reductase 1 resulting in a release of a water molecule, an oxidized NrdH glutaredoxin-like protein and a dUDP. The dUDP is then phosphorylated by an ATP through a nucleoside diphosphate kinase resulting in the release of an ADP and a DeoxyUridine triphosphate. 3.-Uridine 5-diphosphate is phosphorylated by an ATP-driven nucleoside diphosphate kinase resulting in an ADP and an Uridinetriphosphate. The latter compound interacts with a reduced flavodoxin through ribonucleoside-triphosphate reductase resulting in the release of an oxidized flavodoxin, a water molecule and a Deoxyuridine triphosphate 4.-Uridine 5-diphosphate is phosphorylated by an ATP-driven nucleoside diphosphate kinase resulting in an ADP and an Uridinetriphosphate The uridine triphosphate interacts with a L-glutamine and a water molecule through an ATP driven CTP synthase resulting in an ADP, a phosphate, a hydrogen ion, an L-glutamic acid and a cytidine triphosphate. The cytidine triphosphate interacts with a reduced flavodoxin through a ribonucleoside-triphosphate reductase resulting in the release of a water molecule, an oxidized flavodoxin and a dCTP. The dCTP interacts with a water molecule and a hydrogen ion through a dCTP deaminase resulting in a release of an ammonium molecule and a Deoxyuridine triphosphate. 5.-Uridine 5-diphosphate is phosphorylated by an ATP-driven nucleoside diphosphate kinase resulting in an ADP and an Uridinetriphosphate The uridine triphosphate interacts with a L-glutamine and a water molecule through an ATP driven CTP synthase resulting in an ADP, a phosphate, a hydrogen ion, an L-glutamic acid and a cytidine triphosphate. The cytidine triphosphate then interacts spontaneously with a water molecule resulting in the release of a phosphate, a hydrogen ion and a CDP. The CDP then interacts with a reduced NrdH glutaredoxin-like protein through a ribonucleoside-diphosphate reductase 2 resulting in the release of a water molecule, an oxidized NrdH glutaredoxin-like protein and a dCDP. The dCDP is then phosphorylated through an ATP driven nucleoside diphosphate kinase resulting in an ADP and a dCTP. The dCTP interacts with a water molecule and a hydrogen ion through a dCTP deaminase resulting in a release of an ammonium molecule and a Deoxyuridine triphosphate. 6.-Uridine 5-diphosphate is phosphorylated by an ATP-driven nucleoside diphosphate kinase resulting in an ADP and an Uridinetriphosphate The uridine triphosphate interacts with a L-glutamine and a water molecule through an ATP driven CTP synthase resulting in an ADP, a phosphate, a hydrogen ion, an L-glutamic acid and a cytidine triphosphate. The cytidine triphosphate then interacts spontaneously with a water molecule resulting in the release of a phosphate, a hydrogen ion and a CDP. The CDP interacts with a reduced thioredoxin through a ribonucleoside diphosphate reductase 1 resulting in a release of a water molecule, an oxidized thioredoxin and a dCDP. The dCDP is then phosphorylated through an ATP driven nucleoside diphosphate kinase resulting in an ADP and a dCTP. The dCTP interacts with a water molecule and a hydrogen ion through a dCTP deaminase resulting in a release of an ammonium molecule and a Deoxyuridine triphosphate. The deoxyuridine triphosphate then interacts with a water molecule through a nucleoside triphosphate pyrophosphohydrolase resulting in a release of a hydrogen ion, a phosphate and a dUMP. The dUMP then interacts with a methenyltetrahydrofolate through a thymidylate synthase resulting in a dihydrofolic acid and a 5-thymidylic acid. Then 5-thymidylic acid is then phosphorylated through a nucleoside diphosphate kinase resulting in the release of an ADP and thymidine 5'-triphosphate.